# Carbon metabolism - Hylemonella gracilis
KEGG pathway hgr01200
Organism: Hylemonella gracilis (Prokaryotes > Bacteria > Betaproteobacteria > Hylemonella)
Derived from the reference map by orthology, which does not show that the pathway is active here.
Class: Pathway map

Carbon metabolism is the most basic aspect of life. This map presents an overall view of central carbon metabolism, where the number of carbons is shown for each compound denoted by a circle, excluding a cofactor (CoA, CoM, THF, or THMPT) that is replaced by an asterisk. The map contains carbon utilization pathways of glycolysis (map00010), pentose phosphate pathway (map00030), and citrate cycle (map00020), and six known carbon fixation pathways (map00710 and map00720) as well as some pathways of methane metabolism (map00680). The six carbon fixation pathways are: (1) reductive pentose phosphate cycle (Calvin cycle) in plants and cyanobacteria that perform oxygenic photosynthesis, (2) reductive citrate cycle in photosynthetic green sulfur bacteria and some chemolithoautotrophs, (3) 3-hydroxypropionate bi-cycle in photosynthetic green nonsulfur bacteria, two variants of 4-hydroxybutyrate pathways in Crenarchaeota called (4) hydroxypropionate-hydroxybutyrate cycle and (5) dicarboxylate-hydroxybutyrate cycle, and (6) reductive acetyl-CoA pathway in methanogenic bacteria.

## Citrate cycle (TCA cycle, Krebs cycle) (module M00009, complete in this genome)
(1) Acetyl-CoA + Oxaloacetate <=> Citrate. Citrate + CoA <=> Acetyl-CoA + H2O + Oxaloacetate (R00351, EC 2.3.3.1). Catalysed by citrate synthase: DW355_05005, DW355_14700.
(2) Citrate => Isocitrate. Citrate <=> cis-Aconitate + H2O (R01325, EC 4.2.1.3). Catalysed by aconitate hydratase: acnA (DW355_17485); aconitate hydratase 2 / 2-methylisocitrate dehydratase: acnB (DW355_14655). Then: Isocitrate <=> cis-Aconitate + H2O (R01900, EC 4.2.1.3). Catalysed by aconitate hydratase: acnA; aconitate hydratase 2 / 2-methylisocitrate dehydratase: acnB. Alternatively: Citrate <=> Isocitrate (R01324, EC 4.2.1.3). Catalysed by aconitate hydratase: acnA; aconitate hydratase 2 / 2-methylisocitrate dehydratase: acnB.
(3) Isocitrate => 2-Oxoglutarate. Isocitrate + NADP+ <=> Oxalosuccinate + NADPH + H+ (R01899, EC 1.1.1.42). Catalysed by isocitrate dehydrogenase: DW355_10410. Then: Oxalosuccinate <=> 2-Oxoglutarate + CO2 (R00268, EC 1.1.1.42). Catalysed by isocitrate dehydrogenase: DW355_10410. Alternatively: Isocitrate + NADP+ <=> 2-Oxoglutarate + CO2 + NADPH + H+ (R00267, EC 1.1.1.42). Catalysed by isocitrate dehydrogenase: DW355_10410.
(4) 2-Oxoglutarate + Enzyme N6-(lipoyl)lysine => [Dihydrolipoyllysine-residue succinyltransferase] S-succinyldihydrolipoyllysine. 2-Oxoglutarate + Thiamin diphosphate <=> 3-Carboxy-1-hydroxypropyl-ThPP + CO2 (R00621, EC 1.2.4.2). Catalysed by 2-oxoglutarate dehydrogenase E1 component: DW355_05920, DW355_13415. Then: 3-Carboxy-1-hydroxypropyl-ThPP + Enzyme N6-(lipoyl)lysine <=> [Dihydrolipoyllysine-residue succinyltransferase] S-succinyldihydrolipoyllysine + Thiamin diphosphate (R03316, EC 1.2.4.2). Catalysed by 2-oxoglutarate dehydrogenase E1 component: DW355_05920, DW355_13415. Alternatively: 2-Oxoglutarate + Enzyme N6-(lipoyl)lysine <=> [Dihydrolipoyllysine-residue succinyltransferase] S-succinyldihydrolipoyllysine + CO2 (R01700, EC 1.2.4.2). Catalysed by 2-oxoglutarate dehydrogenase E1 component: DW355_05920, DW355_13415.
(5) [Dihydrolipoyllysine-residue succinyltransferase] S-succinyldihydrolipoyllysine => Succinyl-CoA + Enzyme N6-(dihydrolipoyl)lysine. Succinyl-CoA + Enzyme N6-(dihydrolipoyl)lysine <=> CoA + [Dihydrolipoyllysine-residue succinyltransferase] S-succinyldihydrolipoyllysine (R02570, EC 2.3.1.61). Catalysed by 2-oxoglutarate dehydrogenase E2 component (dihydrolipoamide succinyltransferase): DW355_13410.
(6) Enzyme N6-(dihydrolipoyl)lysine => Enzyme N6-(lipoyl)lysine. Enzyme N6-(dihydrolipoyl)lysine + NAD+ <=> Enzyme N6-(lipoyl)lysine + NADH + H+ (R07618, EC 1.8.1.4). Catalysed by dihydrolipoyl dehydrogenase: lpdA (DW355_11660), lpdA (DW355_13400).
(7) Succinyl-CoA <=> Succinate. ATP + Succinate + CoA <=> ADP + Orthophosphate + Succinyl-CoA (R00405, EC 6.2.1.5). Catalysed by succinyl-CoA synthetase alpha subunit: DW355_03765; succinyl-CoA synthetase beta subunit: DW355_03760.
(8) Succinate <=> Fumarate. Quinone + Succinate <=> Hydroquinone + Fumarate (R02164, EC 1.3.5.1). Catalysed by succinate dehydrogenase flavoprotein subunit: DW355_14685; succinate dehydrogenase iron-sulfur subunit: DW355_14690; succinate dehydrogenase cytochrome b subunit: sdhC (DW355_14675); succinate dehydrogenase membrane anchor subunit: sdhD (DW355_14680).
(9) Fumarate <=> (S)-Malate. (S)-Malate <=> Fumarate + H2O (R01082, EC 4.2.1.2). Catalysed by fumarate hydratase, class I: DW355_15490; fumarate hydratase subunit alpha: DW355_09070; fumarate hydratase subunit beta: DW355_09075; fumarate hydratase, class II: fumC (DW355_16500).
(10) (S)-Malate <=> Oxaloacetate. (S)-Malate + NAD+ <=> Oxaloacetate + NADH + H+ (R00342, EC 1.1.1.37). Catalysed by malate dehydrogenase: DW355_14665.

## Glycolysis, core module involving three-carbon compounds (module M00002, complete in this genome)
(1) Glycerone phosphate <=> D-Glyceraldehyde 3-phosphate. D-Glyceraldehyde 3-phosphate <=> Glycerone phosphate (R01015, EC 5.3.1.1). Catalysed by triosephosphate isomerase (TIM): DW355_15895.
(2) D-Glyceraldehyde 3-phosphate <=> 3-Phospho-D-glyceroyl phosphate. D-Glyceraldehyde 3-phosphate + Orthophosphate + NAD+ <=> 3-Phospho-D-glyceroyl phosphate + NADH + H+ (R01061, EC 1.2.1.12). Catalysed by glyceraldehyde 3-phosphate dehydrogenase (phosphorylating): gap (DW355_03700).
(3) 3-Phospho-D-glyceroyl phosphate <=> 3-Phospho-D-glycerate. ATP + 3-Phospho-D-glycerate <=> ADP + 3-Phospho-D-glyceroyl phosphate (R01512, EC 2.7.2.3). Catalysed by phosphoglycerate kinase: DW355_03975.
(4) 3-Phospho-D-glycerate <=> 2-Phospho-D-glycerate. 2-Phospho-D-glycerate <=> 3-Phospho-D-glycerate (R01518, EC 5.4.2.11). Catalysed by 2,3-bisphosphoglycerate-dependent phosphoglycerate mutase: DW355_05740.
(5) 2-Phospho-D-glycerate <=> Phosphoenolpyruvate. 2-Phospho-D-glycerate <=> Phosphoenolpyruvate + H2O (R00658, EC 4.2.1.11). Catalysed by enolase 1/2/3: DW355_14530.
(6) Phosphoenolpyruvate => Pyruvate. ATP + Pyruvate <=> ADP + Phosphoenolpyruvate (R00200, EC 2.7.1.40). Catalysed by pyruvate kinase: pyk (DW355_03970).

## Pentose phosphate pathway, non-oxidative phase, fructose-6P => ribose-5P (module M00007, complete in this genome)
(1) D-Fructose 6-phosphate + D-Glyceraldehyde 3-phosphate <=> D-Erythrose 4-phosphate + D-Xylulose 5-phosphate (R01067, EC 2.2.1.1). Catalysed by transketolase: tkt (DW355_03695).
(2) D-Erythrose 4-phosphate + D-Fructose 6-phosphate <=> Sedoheptulose 7-phosphate + D-Glyceraldehyde 3-phosphate. Sedoheptulose 7-phosphate + D-Glyceraldehyde 3-phosphate <=> D-Erythrose 4-phosphate + D-Fructose 6-phosphate (R08575, EC 2.2.1.2). Catalysed by transaldolase: tal (DW355_07725).
(3) Sedoheptulose 7-phosphate + D-Glyceraldehyde 3-phosphate <=> D-Ribose 5-phosphate + D-Xylulose 5-phosphate (R01641, EC 2.2.1.1). Catalysed by transketolase: tkt.
(4) D-Xylulose 5-phosphate <=> D-Ribulose 5-phosphate. D-Ribulose 5-phosphate <=> D-Xylulose 5-phosphate (R01529, EC 5.1.3.1). Catalysed by ribulose-phosphate 3-epimerase: DW355_04800.
(5) D-Ribulose 5-phosphate <=> D-Ribose 5-phosphate. D-Ribose 5-phosphate <=> D-Ribulose 5-phosphate (R01056, EC 5.3.1.6). Catalysed by ribose 5-phosphate isomerase A: DW355_11605.

## Glyoxylate cycle (module M00012, complete in this genome)
(1) Acetyl-CoA + Oxaloacetate <=> Citrate. Reaction R00351 (DW355_05005, DW355_14700), as in step 1 of module M00009.
(2) Citrate => cis-Aconitate. Reaction R01325 (acnA, acnB), as in step 2 of module M00009.
(3) cis-Aconitate => Isocitrate. Reaction R01900 (acnA, acnB), as in step 2 of module M00009.
(4) Isocitrate => Glyoxylate. Isocitrate <=> Succinate + Glyoxylate (R00479, EC 4.1.3.1). Catalysed by isocitrate/methylisocitrate lyase: DW355_10570.
(5) Acetyl-CoA + Glyoxylate <=> (S)-Malate. (S)-Malate + CoA <=> Acetyl-CoA + H2O + Glyoxylate (R00472, EC 2.3.3.9). Catalysed by malate synthase: DW355_04525.
(6) (S)-Malate <=> Oxaloacetate. Reaction R00342 (DW355_14665), as in step 10 of module M00009.

## Entner-Doudoroff pathway, glucose-6P => glyceraldehyde-3P + pyruvate (module M00008, complete in this genome)
(1) beta-D-Glucose 6-phosphate => D-Glucono-1,5-lactone 6-phosphate. beta-D-Glucose 6-phosphate + NADP+ <=> D-Glucono-1,5-lactone 6-phosphate + NADPH + H+ (R02736, EC 1.1.1.363, 1.1.1.49). Catalysed by glucose-6-phosphate 1-dehydrogenase: zwf (DW355_05735), zwf (DW355_17190).
(2) D-Glucono-1,5-lactone 6-phosphate => 6-Phospho-D-gluconate. D-Glucono-1,5-lactone 6-phosphate + H2O <=> 6-Phospho-D-gluconate (R02035, EC 3.1.1.31). Catalysed by 6-phosphogluconolactonase: pgl (DW355_17195); 6-phosphogluconolactonase: DW355_16020.
(3) 6-Phospho-D-gluconate => 2-Dehydro-3-deoxy-6-phospho-D-gluconate. 6-Phospho-D-gluconate <=> 2-Dehydro-3-deoxy-6-phospho-D-gluconate + H2O (R02036, EC 4.2.1.12). Catalysed by phosphogluconate dehydratase: DW355_17200.
(4) 2-Dehydro-3-deoxy-6-phospho-D-gluconate <=> D-Glyceraldehyde 3-phosphate + Pyruvate (R05605, EC 4.1.2.14). Catalysed by 2-dehydro-3-deoxyphosphogluconate aldolase / (4S)-4-hydroxy-2-oxoglutarate aldolase: eda (DW355_17205).

## Serine biosynthesis, glycerate-3P => serine (module M00020, complete in this genome)
(1) 3-Phospho-D-glycerate => 3-Phosphonooxypyruvate. 3-Phospho-D-glycerate + NAD+ <=> 3-Phosphonooxypyruvate + NADH + H+ (R01513, EC 1.1.1.95). Catalysed by D-3-phosphoglycerate dehydrogenase / 2-oxoglutarate reductase: DW355_01115, DW355_10335.
(2) 3-Phosphonooxypyruvate => O-Phospho-L-serine. O-Phospho-L-serine + 2-Oxoglutarate <=> 3-Phosphonooxypyruvate + L-Glutamate (R04173, EC 2.6.1.52). Catalysed by phosphoserine aminotransferase: DW355_15065.
(3) O-Phospho-L-serine => L-Serine. O-Phospho-L-serine + H2O <=> L-Serine + Orthophosphate (R00582, EC 3.1.3.3). Catalysed by phosphoserine phosphatase: serB (DW355_13185).

## Reductive pentose phosphate cycle (Calvin cycle) (module M00165, partly present)
(1) CO2 + D-Ribulose 1,5-bisphosphate => 3-Phospho-D-glycerate. Reaction R00024. No gene is listed for this step.
(2) 3-Phospho-D-glycerate <=> 3-Phospho-D-glyceroyl phosphate. Reaction R01512 (DW355_03975), as in step 3 of module M00002.
(3) 3-Phospho-D-glyceroyl phosphate <=> D-Glyceraldehyde 3-phosphate. Reaction R01061 (gap), as in step 2 of module M00002.
(4) D-Glyceraldehyde 3-phosphate <=> Glycerone phosphate. Reaction R01015 (DW355_15895), as in step 1 of module M00002.
(5) D-Glyceraldehyde 3-phosphate + Glycerone phosphate <=> D-Fructose 1,6-bisphosphate. D-Fructose 1,6-bisphosphate <=> Glycerone phosphate + D-Glyceraldehyde 3-phosphate (R01068, EC 4.1.2.13). Catalysed by fructose-bisphosphate aldolase, class II: DW355_04010.
(6) D-Fructose 1,6-bisphosphate => D-Fructose 6-phosphate. D-Fructose 1,6-bisphosphate + H2O <=> D-Fructose 6-phosphate + Orthophosphate (R00762, EC 3.1.3.11). Catalysed by fructose-1,6-bisphosphatase I: DW355_08665.
(7) D-Fructose 6-phosphate + D-Glyceraldehyde 3-phosphate <=> D-Erythrose 4-phosphate + D-Xylulose 5-phosphate. Reaction R01067 (tkt), as in step 1 of module M00007.
(8) D-Erythrose 4-phosphate + Glycerone phosphate => Sedoheptulose 1,7-bisphosphate. Sedoheptulose 1,7-bisphosphate <=> Glycerone phosphate + D-Erythrose 4-phosphate (R01829, EC 4.1.2.13). Catalysed by fructose-bisphosphate aldolase, class II: DW355_04010.
(9) From the product of step 7: D-Erythrose 4-phosphate + D-Fructose 6-phosphate <=> Sedoheptulose 7-phosphate + D-Glyceraldehyde 3-phosphate. Reaction R08575 (tal), as in step 2 of module M00007.
(10) From the product of step 8: Sedoheptulose 1,7-bisphosphate => Sedoheptulose 7-phosphate. Reaction R01845. No gene is listed for this step.
(11) Sedoheptulose 7-phosphate + D-Glyceraldehyde 3-phosphate <=> D-Ribose 5-phosphate + D-Xylulose 5-phosphate. Reaction R01641 (tkt), as in step 3 of module M00007.
(12) D-Ribose 5-phosphate <=> D-Ribulose 5-phosphate. Reaction R01056 (DW355_11605), as in step 5 of module M00007.
(13) From the product of step 11: D-Xylulose 5-phosphate <=> D-Ribulose 5-phosphate. Reaction R01529 (DW355_04800), as in step 4 of module M00007.
(14) D-Ribulose 5-phosphate => D-Ribulose 1,5-bisphosphate. Reaction R01523. No gene is listed for this step.

## Pentose phosphate pathway (Pentose phosphate cycle) (module M00004, partly present)
(1) beta-D-Glucose 6-phosphate => D-Glucono-1,5-lactone 6-phosphate. Reaction R02736 (zwf), as in step 1 of module M00008. Alternatively: beta-D-Glucose 6-phosphate + NAD+ <=> D-Glucono-1,5-lactone 6-phosphate + NADH + H+ (R10907, EC 1.1.1.363). Catalysed by glucose-6-phosphate 1-dehydrogenase: zwf.
(2) D-Glucono-1,5-lactone 6-phosphate => 6-Phospho-D-gluconate. Reaction R02035 (pgl, DW355_16020), as in step 2 of module M00008.
(3) 6-Phospho-D-gluconate => D-Ribulose 5-phosphate. Reaction R01528 or R10221. No gene is listed for this step.
(4) D-Ribulose 5-phosphate <=> D-Xylulose 5-phosphate. Reaction R01529 (DW355_04800), as in step 4 of module M00007.
(5) From the product of step 3: D-Ribulose 5-phosphate <=> D-Ribose 5-phosphate. Reaction R01056 (DW355_11605), as in step 5 of module M00007.
(6) D-Ribose 5-phosphate + D-Xylulose 5-phosphate <=> Sedoheptulose 7-phosphate + D-Glyceraldehyde 3-phosphate. Reaction R01641 (tkt), as in step 3 of module M00007.
(7) Sedoheptulose 7-phosphate + D-Glyceraldehyde 3-phosphate <=> D-Erythrose 4-phosphate + D-Fructose 6-phosphate. Reaction R08575 (tal), as in step 2 of module M00007.
(8) D-Erythrose 4-phosphate + D-Xylulose 5-phosphate <=> D-Fructose 6-phosphate + D-Glyceraldehyde 3-phosphate. Reaction R01067 (tkt), as in step 1 of module M00007.
(9) D-Fructose 6-phosphate <=> alpha-D-Glucose 6-phosphate. alpha-D-Glucose 6-phosphate <=> D-Fructose 6-phosphate (R13199, EC 5.3.1.9). Catalysed by glucose-6-phosphate isomerase: DW355_07730.
(10) alpha-D-Glucose 6-phosphate <=> beta-D-Glucose 6-phosphate (R02739, EC 5.3.1.9). Catalysed by glucose-6-phosphate isomerase: DW355_07730.

## Dicarboxylate-hydroxybutyrate cycle (module M00374, partly present)
(1) Acetyl-CoA <=> Pyruvate. Reaction R01196. No gene is listed for this step.
(2) Pyruvate => Phosphoenolpyruvate. ATP + Pyruvate + H2O <=> AMP + Phosphoenolpyruvate + Orthophosphate (R00199, EC 2.7.9.2). Catalysed by pyruvate, water dikinase: DW355_14420.
(3) Phosphoenolpyruvate => Oxaloacetate. Orthophosphate + Oxaloacetate <=> H2O + Phosphoenolpyruvate + CO2 (R00345, EC 4.1.1.31). Catalysed by phosphoenolpyruvate carboxylase: DW355_09165.
(4) Oxaloacetate <=> (S)-Malate. Reaction R00342 (DW355_14665), as in step 10 of module M00009.
(5) (S)-Malate <=> Fumarate. Reaction R01082 (DW355_15490, DW355_09070, DW355_09075, fumC), as in step 9 of module M00009.
(6) Fumarate <=> Succinate. Reaction R02164 (DW355_14685, DW355_14690, sdhC, sdhD), as in step 8 of module M00009.
(7) Succinate <=> Succinyl-CoA. Reaction R00405 (DW355_03765, DW355_03760), as in step 7 of module M00009.
(8) Succinyl-CoA => Succinate semialdehyde. Reaction R09280. No gene is listed for this step.
(9) Succinate semialdehyde <=> 4-Hydroxybutanoic acid. Reaction R09281. No gene is listed for this step.
(10) 4-Hydroxybutanoic acid => 4-Hydroxybutyryl-CoA. Reaction R09279. No gene is listed for this step.
(11) 4-Hydroxybutyryl-CoA <=> Crotonoyl-CoA. Reaction R10782. No gene is listed for this step.
(12) Crotonoyl-CoA <=> (S)-3-Hydroxybutanoyl-CoA. Reaction R03026. No gene is listed for this step.
(13) (S)-3-Hydroxybutanoyl-CoA <=> Acetoacetyl-CoA. (S)-3-Hydroxybutanoyl-CoA + NAD+ <=> Acetoacetyl-CoA + NADH + H+ (R01975, EC 1.1.1.35). Catalysed by 3-hydroxyacyl-CoA dehydrogenase: DW355_06175, DW355_12785.
(14) Acetoacetyl-CoA <=> Acetyl-CoA. 2 Acetyl-CoA <=> CoA + Acetoacetyl-CoA (R00238, EC 2.3.1.9). Catalysed by acetyl-CoA C-acetyltransferase: DW355_05030, DW355_12780.

## Formaldehyde assimilation, serine pathway (module M00346, partly present)
(1) Glycine => L-Serine. 5,10-Methylenetetrahydrofolate + Glycine + H2O <=> Tetrahydrofolate + L-Serine (R00945, EC 2.1.2.1). Catalysed by glycine hydroxymethyltransferase: DW355_09925.
(2) L-Serine => Hydroxypyruvate. Reaction R00588. No gene is listed for this step.
(3) Hydroxypyruvate => D-Glycerate. Reaction R01388. No gene is listed for this step.
(4) D-Glycerate => 2-Phospho-D-glycerate. D-Glycerate + ATP <=> 2-Phospho-D-glycerate + ADP (R08572, EC 2.7.1.165). Catalysed by glycerate 2-kinase: DW355_07110.
(5) 2-Phospho-D-glycerate <=> Phosphoenolpyruvate. Reaction R00658 (DW355_14530), as in step 5 of module M00002.
(6) Phosphoenolpyruvate => Oxaloacetate. Reaction R00345 (DW355_09165), as in step 3 of module M00374.
(7) Oxaloacetate <=> (S)-Malate. Reaction R00342 (DW355_14665), as in step 10 of module M00009.
(8) (S)-Malate => L-Malyl-CoA. Reaction R01256. No gene is listed for this step.
(9) L-Malyl-CoA <=> Glyoxylate. Reaction R00473. No gene is listed for this step.
(10) Glyoxylate => Glycine. Reaction R00588. No gene is listed for this step.

## Propanoyl-CoA metabolism, propanoyl-CoA => succinyl-CoA (module M00741, partly present)
(1) Propanoyl-CoA => (S)-Methylmalonyl-CoA. ATP + Propanoyl-CoA + HCO3- <=> ADP + Orthophosphate + (S)-Methylmalonyl-CoA (R01859, EC 6.4.1.3). Catalysed by propionyl-CoA carboxylase alpha subunit: DW355_11465; propionyl-CoA carboxylase beta subunit: DW355_11455.
(2) (S)-Methylmalonyl-CoA => (R)-Methylmalonyl-CoA. Reaction R02765. No gene is listed for this step.
(3) (R)-Methylmalonyl-CoA <=> Succinyl-CoA (R00833, EC 5.4.99.2). Catalysed by methylmalonyl-CoA mutase: DW355_11445.

## Further reactions
Acetyl-CoA => Malonyl-CoA. ATP + Acetyl-CoA + HCO3- <=> ADP + Orthophosphate + Malonyl-CoA (R00742, EC 6.4.1.2). Catalysed by acetyl-CoA carboxylase, biotin carboxylase subunit: accC (DW355_17320); acetyl-CoA carboxylase carboxyl transferase subunit alpha: DW355_10000; acetyl-CoA carboxylase carboxyl transferase subunit beta: DW355_09385; acetyl-CoA carboxylase biotin carboxyl carrier protein: DW355_17325.
Acetoacetyl-CoA <=> (R)-3-Hydroxybutanoyl-CoA. (R)-3-Hydroxybutanoyl-CoA + NADP+ <=> Acetoacetyl-CoA + NADPH + H+ (R01977, EC 1.1.1.36). Catalysed by acetoacetyl-CoA reductase: phbB (DW355_11730).
alpha-D-Glucose => alpha-D-Glucose 6-phosphate. ATP + alpha-D-Glucose <=> ADP + alpha-D-Glucose 6-phosphate (R01786, EC 2.7.1.2). Catalysed by glucokinase: DW355_05730.
Glycine => Ammonia. Glycine + Tetrahydrofolate + NAD+ <=> 5,10-Methylenetetrahydrofolate + Ammonia + CO2 + NADH + H+ (R01221, EC 1.4.1.27). Catalysed by dihydrolipoyl dehydrogenase: lpdA; glycine cleavage system H protein: gcvH (DW355_14195).
Acetate => Acetyl-CoA. ATP + Acetate + CoA <=> AMP + Diphosphate + Acetyl-CoA (R00235, EC 6.2.1.1). Catalysed by acetyl-CoA synthetase: acs (DW355_15480).
10-Formyltetrahydrofolate => 5,10-Methenyltetrahydrofolate. 5,10-Methenyltetrahydrofolate + H2O <=> 10-Formyltetrahydrofolate + H+ (R01655, EC 3.5.4.9). Catalysed by methylenetetrahydrofolate dehydrogenase (NADP+) / methenyltetrahydrofolate cyclohydrolase: DW355_11635.
5,10-Methenyltetrahydrofolate => 5,10-Methylenetetrahydrofolate. 5,10-Methylenetetrahydrofolate + NADP+ <=> 5,10-Methenyltetrahydrofolate + NADPH (R01220, EC 1.5.1.5). Catalysed by methylenetetrahydrofolate dehydrogenase (NADP+) / methenyltetrahydrofolate cyclohydrolase: DW355_11635.
5,10-Methylenetetrahydrofolate => 5-Methyltetrahydrofolate. 5-Methyltetrahydrofolate + NAD+ <=> 5,10-Methylenetetrahydrofolate + NADH + H+ (R07168, EC 1.5.1.54). Catalysed by methylenetetrahydrofolate reductase (NADH): metF (DW355_05320).
3-Oxopropanoate => Acetyl-CoA. 3-Oxopropanoate + CoA + NAD+ <=> Acetyl-CoA + CO2 + NADH + H+ (R00705, EC 1.2.1.18, 1.2.1.27). Catalysed by malonate-semialdehyde dehydrogenase (acetylating) / methylmalonate-semialdehyde dehydrogenase: mmsA (DW355_02815).
3-Oxopropanoate => Acetyl-CoA. 3-Oxopropanoate + CoA + NADP+ <=> Acetyl-CoA + CO2 + NADPH + H+ (R00706, EC 1.2.1.18). Catalysed by malonate-semialdehyde dehydrogenase (acetylating) / methylmalonate-semialdehyde dehydrogenase: mmsA.
(S)-Malate <=> Pyruvate + CO2. (S)-Malate + NADP+ <=> Pyruvate + CO2 + NADPH + H+ (R00216, EC 1.1.1.40). Catalysed by malate dehydrogenase (oxaloacetate-decarboxylating)(NADP+): DW355_03675.
Dihydrolipoylprotein => Lipoylprotein. Dihydrolipoylprotein + NAD+ <=> Lipoylprotein + NADH + H+ (R03815, EC 1.8.1.4). Catalysed by dihydrolipoyl dehydrogenase: lpdA.
L-Serine => O-Acetyl-L-serine. L-Serine + Acetyl-CoA <=> O-Acetyl-L-serine + CoA (R00586, EC 2.3.1.30). Catalysed by serine O-acetyltransferase: cysE (DW355_16115).
D-Ribose 5-phosphate <=> 5-Phospho-alpha-D-ribose 1-diphosphate. ATP + D-Ribose 5-phosphate <=> AMP + 5-Phospho-alpha-D-ribose 1-diphosphate (R01049, EC 2.7.6.1). Catalysed by ribose-phosphate pyrophosphokinase: DW355_00605.
2-Oxoglutarate <=> L-Glutamate. L-Glutamate + NADP+ + H2O <=> 2-Oxoglutarate + Ammonia + NADPH + H+ (R00248, EC 1.4.1.3). Catalysed by glutamate dehydrogenase (NAD(P)+): DW355_02370.
(Z)-But-2-ene-1,2,3-tricarboxylate <=> (2S,3R)-3-Hydroxybutane-1,2,3-tricarboxylate. (2S,3R)-3-Hydroxybutane-1,2,3-tricarboxylate <=> (Z)-But-2-ene-1,2,3-tricarboxylate + H2O (R04425, EC 4.2.1.99). Catalysed by aconitate hydratase 2 / 2-methylisocitrate dehydratase: acnB; aconitate hydratase A / 2-methylisocitrate dehydratase: acnA.
Pyruvate => Acetyl-CoA. Pyruvate + CoA + NAD+ <=> Acetyl-CoA + CO2 + NADH + H+ (R00209, EC 1.2.1.104). Catalysed by pyruvate dehydrogenase E1 component: aceE (DW355_11650), aceE (DW355_13825); dihydrolipoyl dehydrogenase: lpdA; pyruvate dehydrogenase E2 component (dihydrolipoyllysine-residue acetyltransferase): aceF (DW355_11655).
Succinate semialdehyde <=> 4-Hydroxybutanoic acid. 4-Hydroxybutanoic acid + NAD+ <=> Succinate semialdehyde + NADH + H+ (R01644, EC 1.1.1.61). Catalysed by 4-hydroxybutyrate dehydrogenase: DW355_12200.
(S)-3-Hydroxybutanoyl-CoA <=> Acetoacetyl-CoA. (S)-3-Hydroxybutanoyl-CoA + NADP+ <=> Acetoacetyl-CoA + NADPH + H+ (R01976, EC 1.1.1.157). Catalysed by 3-hydroxybutyryl-CoA dehydrogenase: DW355_04475, DW355_10330.
2-Oxoglutarate => Succinyl-CoA. 2-Oxoglutarate + CoA + NAD+ <=> Succinyl-CoA + CO2 + NADH + H+ (R08549, EC 1.2.1.105). Catalysed by 2-oxoglutarate dehydrogenase E1 component: DW355_05920, DW355_13415; dihydrolipoyl dehydrogenase: lpdA; 2-oxoglutarate dehydrogenase E2 component (dihydrolipoamide succinyltransferase): DW355_13410.
alpha-D-Glucose 6-phosphate <=> beta-D-Fructose 6-phosphate (R02740, EC 5.3.1.9). Catalysed by glucose-6-phosphate isomerase: DW355_07730.
L-Serine => Ammonia + Pyruvate. L-Serine <=> Pyruvate + Ammonia (R00220, EC 4.3.1.17, 4.3.1.19). Catalysed by threonine dehydratase: ilvA (DW355_07600); L-serine/L-threonine ammonia-lyase: DW355_05170.
Ammonia => Carbamoyl phosphate. ATP + Ammonia + HCO3- <=> ADP + Carbamoyl phosphate + H2O (R00150, EC 2.7.2.2). Catalysed by carbamate kinase: arcC (DW355_12280).
Formate => CO2. Formate + NAD+ <=> H+ + CO2 + NADH (R00519, EC 1.17.1.9). Catalysed by formate dehydrogenase major subunit: fdnG (DW355_04720), DW355_15285; formate dehydrogenase iron-sulfur subunit: fdxH (DW355_04715), DW355_15290; formate dehydrogenase subunit delta: DW355_15275; formate dehydrogenase subunit gamma: DW355_04710, DW355_15295.
D-Gluconic acid => 6-Phospho-D-gluconate. ATP + D-Gluconic acid <=> ADP + 6-Phospho-D-gluconate (R01737, EC 2.7.1.12). Catalysed by gluconokinase: DW355_17180.
Formaldehyde => Formate. S-Formylglutathione + H2O <=> Formate + Glutathione (R00527, EC 3.1.2.12). Catalysed by S-formylglutathione hydrolase: fghA (DW355_01585).
Formamide => Formate + Ammonia. Formamide + H2O <=> Formate + Ammonia (R00524, EC 3.5.1.49). Catalysed by formamidase: DW355_06820.

## Modules complete in this genome
Serine biosynthesis, glycerate-3P => serine (M00020)
Citrate cycle, first carbon oxidation, oxaloacetate => 2-oxoglutarate (M00010)
Citrate cycle, second carbon oxidation, 2-oxoglutarate => oxaloacetate (M00011)
Glyoxylate cycle (M00012)
Glycolysis, core module involving three-carbon compounds (M00002)
PRPP biosynthesis, ribose-5P => PRPP (M00005)
Pentose phosphate pathway, non-oxidative phase, fructose-6P => ribose-5P (M00007)
Entner-Doudoroff pathway, glucose-6P => glyceraldehyde-3P + pyruvate (M00008)
Citrate cycle (TCA cycle, Krebs cycle) (M00009)
CAM (Crassulacean acid metabolism), dark (M00168)
Pyruvate oxidation, pyruvate => acetyl-CoA (M00307)
